Lysine biosynthesis in Limosilactobacillus fermentum
Subsystem of Lactobacillus fermentum strain S6 (Tjmoutinho/Lactobacillus), a genome-scale metabolic model of Limosilactobacillus fermentum. It holds 7 reactions and 4 genes.
The model file names no subsystems; reactions are grouped by the subsystem or pathway that their identifiers have in BiGG, VMH, KEGG or MetaCyc, so a group may be only a fragment of its pathway.

1. N6-Acetyl-LL-2,6-diaminoheptanedioate amidohydrolase, EC 3.5.1.47
   H2O + N-acetyl-LL-2,6-diaminopimelate ⇌ Acetate + LL-2,6-Diaminopimelate  (cytosol)
   Genes: 1613_._134_._peg_._512

2. LL-2,6-Diaminoheptanedioate 2-epimerase, EC 5.1.1.7
   LL-2,6-Diaminopimelate ⇌ meso-2,6-Diaminopimelate  (cytosol)
   Genes: 1613_._134_._peg_._508

3. meso-2,6-diaminoheptanedioate carboxy-lyase (L-lysine-forming), EC 4.1.1.20
   H+ + meso-2,6-Diaminopimelate ⇌ CO2 + L-Lysine  (cytosol)
   Genes: 1613_._134_._peg_._510

4. UDP-N-acetylmuramoyl-L-alanyl-D-glutamate:(L)-meso-2,6-diaminoheptanedioate gamma-ligase (ADP-forming), EC 6.3.2.13
   ATP + meso-2,6-Diaminopimelate + UDP-N-acetylmuramoyl-L-alanyl-D-glutamate → ADP + Phosphate + H+ + UDP-N-acetylmuramoyl-L-alanyl-D-gamma-glutamyl-meso-2-6-diaminopimelate  (cytosol)

5. UDP-N-acetylmuramoyl-L-alanyl-D-glutamyl-meso-2,6-diaminoheptanedioate:D-alanyl-D-alanine ligase(ADP-forming), EC 6.3.2.10, 6.3.2.15
   ATP + Ala-Ala + UDP-N-acetylmuramoyl-L-alanyl-D-gamma-glutamyl-meso-2-6-diaminopimelate → ADP + Phosphate + H+ + UDP-N-acetylmuramoyl-L-alanyl-D-glutamyl-6-carboxy-L-lysyl-D-alanyl- D-alanine  (cytosol)

6. rxn03012, EC 3.5.99.-
   L-2-Amino-6-oxopimelate → H2O + H+ + tetrahydrodipicolinate  (cytosol)

7. Acetyl-CoA:L-2,3,4,5-tetrahydrodipicolinate N2-acetyltransferase, EC 2.3.1.89
   H2O + Acetyl-CoA + tetrahydrodipicolinate ⇌ CoA + L-2-Acetamido-6-oxopimelate  (cytosol)
   Genes: 1613_._134_._peg_._511

Genes: 1613_._134_._peg_._511, 1613_._134_._peg_._508, 1613_._134_._peg_._512, 1613_._134_._peg_._510